AGORA2 Bacillus cereus VD045: Heme synthesis
Organism: Bacillus cereus VD045
10 reactions and 16 genes.

1. glutamate-1-semialdehyde aminotransferase (G1SAT), EC 5.4.3.8
   L-Glutamate 1-semialdehyde <-> 5-Amino-4-oxopentanoate  (cytosol)
   Genes: IIE_RS28660 or IIE_RS02490

2. Porphobilinogen Synthase (PPBNGS), EC 4.2.1.24
   2 5-Amino-4-oxopentanoate -> 2 H2O + H+ + Porphobilinogen  (cytosol)
   Genes: IIE_RS02485

3. Hydroxymethylbilane Synthase (HMBS), EC 2.5.1.61, 4.3.1.8
   H2O + 4 Porphobilinogen -> Hydroxymethylbilane + 4 Ammonium  (cytosol)
   Genes: IIE_RS02475

4. Uroporphyrinogen-Iii Synthase (UPP3S), EC 4.2.1.75
   Hydroxymethylbilane -> H2O + Uroporphyrinogen III  (cytosol)
   Genes: (IIE_RS14220 or IIE_RS02480 or WP_000992345.1) or (WP_000598123.1 or IIE_RS13375)

5. Uroporphyrinogen Decarboxylase (Uroporphyrinogen Iii) (UPPDC1), EC 4.1.1.37
   4 H+ + Uroporphyrinogen III -> 4 CO2 + Coproporphyrinogen III  (cytosol)
   Genes: IIE_RS19350

6. Coproporphyrinogen Oxidase (O2 Required) (CPPPGO), EC 1.3.3.3
   Coproporphyrinogen III + 2 H+ + O2 -> 2 CO2 + 2 H2O + Protoporphyrinogen IX  (cytosol)
   Genes: IIE_RS03200

7. protoporphyrin hydrolase (PPPH), EC 1.3.3.4
   3 O2 + 2 Protoporphyrinogen IX -> 6 H2O + 2 Protoporphyrin  (cytosol)
   Genes: IIE_RS13040 or IIE_RS19340

8. Ferrochelatase, Cytosol (FCLTc)
   Fe2+ + Protoporphyrin -> 2 H+ + Protoheme  (cytosol)
   Genes: IIE_RS19015 or IIE_RS19345

9. Heme O synthase (HEMEOS), EC 2.5.1.-
   Farnesyl diphosphate + H2O + Protoheme -> Heme O + Diphosphate  (cytosol)
   Genes: IIE_RS05120

10. uroporphyrinogen decarboxylase (uroporphyrinogen I) (UPPDC2b), EC 4.1.1.37
   UroporphyrinogenI + 4 H+ -> 4 CO2 + Coproporphyrinogen I  (cytosol)
   Genes: IIE_RS19350

Genes: IIE_RS03200, IIE_RS19015, IIE_RS19345, IIE_RS28660, IIE_RS02490, IIE_RS05120, IIE_RS02475, IIE_RS02485, IIE_RS13040, IIE_RS19340, IIE_RS14220, IIE_RS02480, WP_000992345.1, WP_000598123.1, IIE_RS13375, IIE_RS19350